One subsystem of Model Exported from COBRA Toolbox (emilpaulitz/PCM), a genome-scale metabolic model of an organism or community that the file does not name: 6 reactions and 6 genes.

1. 3,4-dihydroxy-L-phenylalanine:oxygen 4,5-oxidoreductase (decyclizing)
   O2, oxygen + 3,4-Dihydroxy-L-phenylalanine -> 4,5-seco-Dopa  (chloroplast)
   Genes: ATAre_1_1G59240
   Note: Imported from aragem model, gpr from Uniprot

2. 3,4-dihydroxy-L-phenylalanine:oxygen 4,5-oxidoreductase (decyclizing)
   O2, oxygen + 3,4-Dihydroxy-L-phenylalanine -> 4,5-seco-Dopa  (chloroplast)
   Genes: ATAre_1_1G63860
   Note: Imported from aragem model, gpr from Uniprot

3. 3,4-dihydroxy-L-phenylalanine:oxygen 4,5-oxidoreductase (decyclizing)
   O2, oxygen + 3,4-Dihydroxy-L-phenylalanine -> 4,5-seco-Dopa  (chloroplast)
   Genes: ATAre_1_1G69270
   Note: Imported from aragem model, gpr from Uniprot

4. 3,4-dihydroxy-L-phenylalanine:oxygen 4,5-oxidoreductase (decyclizing)
   O2, oxygen + 3,4-Dihydroxy-L-phenylalanine -> 4,5-seco-Dopa  (chloroplast)
   Genes: ATAre_1_3G23410
   Note: Imported from aragem model, gpr from Uniprot

5. 3,4-dihydroxy-L-phenylalanine:oxygen 4,5-oxidoreductase (decyclizing)
   O2, oxygen + 3,4-Dihydroxy-L-phenylalanine -> 4,5-seco-Dopa  (chloroplast)
   Genes: ATAre_1_3G40840
   Note: Imported from aragem model, gpr from Uniprot

6. 3,4-dihydroxy-L-phenylalanine:oxygen 4,5-oxidoreductase (decyclizing)
   O2, oxygen + 3,4-Dihydroxy-L-phenylalanine -> 4,5-seco-Dopa  (chloroplast)
   Genes: ATAre_1_4G39440
   Note: Imported from aragem model, gpr from Uniprot

Subsystem: Betalain biosynthesis